A KEGG organism pathway
Organism: Azospirillum ramasamyi (Prokaryotes > Bacteria > Alphaproteobacteria > Azospirillum) (part 1 of 3)
Derived from the reference map by orthology, which does not show that the pathway is active here.

[Reaction sequence 1]
1. Benzoate <=> (1R,6S)-1,6-Dihydroxycyclohexa-2,4-diene-1-carboxylate. Benzoate + NADH + H+ + Oxygen <=> (1R,6S)-1,6-Dihydroxycyclohexa-2,4-diene-1-carboxylate + NAD+ (R05621, EC 1.14.12.10). Catalysed by benzoate/toluate 1,2-dioxygenase subunit alpha: benA (DM194_25875); benzoate/toluate 1,2-dioxygenase subunit beta: benB (DM194_25870); benzoate/toluate 1,2-dioxygenase reductase component: DM194_25865.
2. (1R,6S)-1,6-Dihydroxycyclohexa-2,4-diene-1-carboxylate <=> Catechol. (1R,6S)-1,6-Dihydroxycyclohexa-2,4-diene-1-carboxylate + NAD+ <=> Catechol + NADH + CO2 + H+ (R00813, EC 1.3.1.25). Catalysed by dihydroxycyclohexadiene carboxylate dehydrogenase: DM194_25860.
3. New starting compound: Toluate <=> cis-1,2-Dihydroxy-4-methylcyclohexa-3,5-diene-1-carboxylate. Toluate + Oxygen + NADH + H+ <=> cis-1,2-Dihydroxy-4-methylcyclohexa-3,5-diene-1-carboxylate + NAD+ (R05290, EC 1.14.12.-). Catalysed by benzoate/toluate 1,2-dioxygenase subunit alpha: benA; benzoate/toluate 1,2-dioxygenase subunit beta: benB; benzoate/toluate 1,2-dioxygenase reductase component: DM194_25865.
4. cis-1,2-Dihydroxy-4-methylcyclohexa-3,5-diene-1-carboxylate <=> 4-Methylcatechol. cis-1,2-Dihydroxy-4-methylcyclohexa-3,5-diene-1-carboxylate + NAD+ <=> 4-Methylcatechol + CO2 + NADH + H+ (R05292, EC 1.3.1.67). Catalysed by dihydroxycyclohexadiene carboxylate dehydrogenase: DM194_25860.
5. New starting compound: o-Toluate <=> 1,2-Dihydroxy-6-methylcyclohexa-3,5-dienecarboxylate. o-Toluate + Oxygen + NADH + H+ <=> 1,2-Dihydroxy-6-methylcyclohexa-3,5-dienecarboxylate + NAD+ (R05428, EC 1.14.12.-). Catalysed by benzoate/toluate 1,2-dioxygenase subunit alpha: benA; benzoate/toluate 1,2-dioxygenase subunit beta: benB; benzoate/toluate 1,2-dioxygenase reductase component: DM194_25865.
6. 1,2-Dihydroxy-6-methylcyclohexa-3,5-dienecarboxylate <=> 2,3-Dihydroxytoluene. 1,2-Dihydroxy-6-methylcyclohexa-3,5-dienecarboxylate + NAD+ <=> 2,3-Dihydroxytoluene + NADH + CO2 + H+ (R05314, EC 1.3.1.68). Catalysed by dihydroxycyclohexadiene carboxylate dehydrogenase: DM194_25860.
7. New starting compound: m-Methylbenzoate <=> 1,6-Dihydroxy-5-methylcyclohexa-2,4-dienecarboxylate. m-Methylbenzoate + NADH + Oxygen + H+ <=> 1,6-Dihydroxy-5-methylcyclohexa-2,4-dienecarboxylate + NAD+ (R05665, EC 1.14.12.-). Catalysed by benzoate/toluate 1,2-dioxygenase subunit alpha: benA; benzoate/toluate 1,2-dioxygenase subunit beta: benB; benzoate/toluate 1,2-dioxygenase reductase component: DM194_25865.
8. 1,6-Dihydroxy-5-methylcyclohexa-2,4-dienecarboxylate <=> 2,3-Dihydroxytoluene. 1,6-Dihydroxy-5-methylcyclohexa-2,4-dienecarboxylate + NAD+ <=> 2,3-Dihydroxytoluene + CO2 + NADH + H+ (R05309, EC 1.3.1.-). Catalysed by dihydroxycyclohexadiene carboxylate dehydrogenase: DM194_25860.

[Reaction sequence 2]
1. Nicotinate <=> 6-Hydroxynicotinate. Nicotinate + H2O + 2 Ferricytochrome <=> 6-Hydroxynicotinate + 2 Ferrocytochrome + 2 H+ (R09473, EC 1.17.2.1). Catalysed by nicotinate dehydrogenase subunit A: DM194_20110; nicotinate dehydrogenase subunit B: DM194_20115.
2. 6-Hydroxynicotinate <=> 2,5-Dihydroxypyridine. 6-Hydroxynicotinate + NADH + Oxygen + H+ <=> 2,5-Dihydroxypyridine + NAD+ + CO2 + H2O (R08764, EC 1.14.13.114). Catalysed by 6-hydroxynicotinate 3-monooxygenase: DM194_20095.
3. 2,5-Dihydroxypyridine <=> N-Formylmaleamic acid. 2,5-Dihydroxypyridine + Oxygen <=> N-Formylmaleamic acid (R09125, EC 1.13.11.9). Catalysed by 2,5-dihydroxypyridine 5,6-dioxygenase: DM194_20100, DM194_21870.
4. N-Formylmaleamic acid <=> Maleamate. N-Formylmaleamic acid + H2O <=> Maleamate + Formate (R09126, EC 3.5.1.106). Catalysed by N-formylmaleamate deformylase: DM194_20090, DM194_21875.
5. Maleamate <=> Maleic acid. Maleic acid + Ammonia <=> Maleamate + H2O (R03540, EC 3.5.1.107). Catalysed by maleamate amidohydrolase: DM194_20080, DM194_21865.
6. Maleic acid <=> Fumarate (R01087, EC 5.2.1.1). Catalysed by maleate isomerase: DM194_18750, DM194_20085, DM194_20735, DM194_21880, DM194_21945.

[Reaction sequence 3]
1. D-Fructose 6-phosphate + D-Glyceraldehyde 3-phosphate <=> D-Erythrose 4-phosphate + D-Xylulose 5-phosphate (R01067, EC 2.2.1.1). Catalysed by transketolase: tkt (DM194_03020), DM194_15650, DM194_15655, tkt (DM194_20755).
2. D-Erythrose 4-phosphate + D-Fructose 6-phosphate <=> Sedoheptulose 7-phosphate + D-Glyceraldehyde 3-phosphate. Sedoheptulose 7-phosphate + D-Glyceraldehyde 3-phosphate <=> D-Erythrose 4-phosphate + D-Fructose 6-phosphate (R08575, EC 2.2.1.2). Catalysed by transaldolase: fsa (DM194_09785).
3. Sedoheptulose 7-phosphate + D-Glyceraldehyde 3-phosphate <=> D-Ribose 5-phosphate + D-Xylulose 5-phosphate (R01641, EC 2.2.1.1). Catalysed by transketolase: tkt, DM194_15650, DM194_15655.
4. D-Xylulose 5-phosphate <=> D-Ribulose 5-phosphate. D-Ribulose 5-phosphate <=> D-Xylulose 5-phosphate (R01529, EC 5.1.3.1). Catalysed by ribulose-phosphate 3-epimerase: DM194_04750.
5. D-Ribulose 5-phosphate <=> D-Ribose 5-phosphate. D-Ribose 5-phosphate <=> D-Ribulose 5-phosphate (R01056, EC 5.3.1.6). Catalysed by ribose 5-phosphate isomerase B: rpiB (DM194_03220).

[Reaction sequence 4]
1. Catechol <=> cis,cis-Muconate. Catechol + Oxygen <=> cis,cis-Muconate (R00817, EC 1.13.11.1). Catalysed by catechol 1,2-dioxygenase: DM194_14260, catA (DM194_25880).
2. cis,cis-Muconate <=> (S)-5-Oxo-2,5-dihydrofuran-2-acetate (R06989, EC 5.5.1.1). Catalysed by muconate cycloisomerase: DM194_14265, DM194_25890.
3. (S)-5-Oxo-2,5-dihydrofuran-2-acetate <=> 2-Oxo-2,3-dihydrofuran-5-acetate (R06990, EC 5.3.3.4). Catalysed by muconolactone D-isomerase: catC (DM194_14275), catC (DM194_25885).
4. 2-Oxo-2,3-dihydrofuran-5-acetate <=> 3-Oxoadipate. 2-Oxo-2,3-dihydrofuran-5-acetate + H2O <=> 3-Oxoadipate (R02991, EC 3.1.1.24). Catalysed by 3-oxoadipate enol-lactonase: pcaD (DM194_14285), pcaD (DM194_23515).

[Reaction sequence 5]
1. Nitrate <=> Nitrite. Nitrite + Acceptor + H2O <=> Nitrate + Reduced acceptor (R00798, EC 1.7.99.-). Catalysed by nitrate reductase / nitrite oxidoreductase, alpha subunit: DM194_21675; nitrate reductase / nitrite oxidoreductase, beta subunit: narH (DM194_21680); assimilatory nitrate reductase catalytic subunit: DM194_26530; nitrate reductase gamma subunit: narI (DM194_21690); nitrate reductase (cytochrome): DM194_00325, DM194_21475; nitrate reductase (cytochrome), electron transfer subunit: DM194_00320, DM194_21480.
2. Nitrite <=> Ammonia. Ammonia + 3 NAD+ + 2 H2O <=> Nitrite + 3 NADH + 3 H+ (R00787, EC 1.7.1.4). Catalysed by nitrite reductase [NAD(P)H] small subunit: nirD (DM194_26525); nitrite reductase [NAD(P)H] large subunit: DM194_26520. Alternatively: Ammonia + 3 NADP+ + 2 H2O <=> Nitrite + 3 NADPH + 3 H+ (R00789, EC 1.7.1.4). Catalysed by nitrite reductase [NAD(P)H] small subunit: nirD; nitrite reductase [NAD(P)H] large subunit: DM194_26520.

[Reaction sequence 6]
1. Acetyl-CoA <=> Acetyl phosphate. Acetyl-CoA + Orthophosphate <=> CoA + Acetyl phosphate (R00230, EC 2.3.1.8). Catalysed by phosphate acetyltransferase: DM194_02195, DM194_20020.
2. Acetyl phosphate <=> Acetate. ATP + Acetate <=> ADP + Acetyl phosphate (R00315, EC 2.7.2.1). Catalysed by acetate kinase: DM194_02200, DM194_20015.

[Reaction sequence 7]
1. Phosphoenolpyruvate + CO2 <=> Oxaloacetate. Orthophosphate + Oxaloacetate <=> H2O + Phosphoenolpyruvate + CO2 (R00345, EC 4.1.1.31). Catalysed by phosphoenolpyruvate carboxylase: DM194_25715.
2. Oxaloacetate <=> (S)-Malate. (S)-Malate + NAD+ <=> Oxaloacetate + NADH + H+ (R00342, EC 1.1.1.37). Catalysed by malate dehydrogenase: mdh (DM194_00585).

[Reaction sequence 8]
1. (S)-Malate <=> Pyruvate + CO2. (S)-Malate + NADP+ <=> Pyruvate + CO2 + NADPH + H+ (R00216, EC 1.1.1.40). Catalysed by malate dehydrogenase (oxaloacetate-decarboxylating)(NADP+): DM194_11630, DM194_13455.
2. Pyruvate <=> Phosphoenolpyruvate. ATP + Pyruvate + Orthophosphate <=> AMP + Phosphoenolpyruvate + Diphosphate (R00206, EC 2.7.9.1). Catalysed by pyruvate, orthophosphate dikinase: DM194_00480, DM194_15930.

[Reaction sequence 9 (genes listed for only part of it)]
1. CO2 + D-Ribulose 1,5-bisphosphate <=> 3-Phospho-D-glycerate. Reaction R00024. No gene is listed for this step.
2. 3-Phospho-D-glycerate <=> 3-Phospho-D-glyceroyl phosphate. ATP + 3-Phospho-D-glycerate <=> ADP + 3-Phospho-D-glyceroyl phosphate (R01512, EC 2.7.2.3). Catalysed by phosphoglycerate kinase: pgk (DM194_09850).
3. 3-Phospho-D-glyceroyl phosphate <=> D-Glyceraldehyde 3-phosphate. D-Glyceraldehyde 3-phosphate + Orthophosphate + NAD+ <=> 3-Phospho-D-glyceroyl phosphate + NADH + H+ (R01061, EC 1.2.1.12). Catalysed by glyceraldehyde 3-phosphate dehydrogenase (phosphorylating): gap (DM194_03015), gap (DM194_20010).
4. D-Glyceraldehyde 3-phosphate <=> Glycerone phosphate (R01015, EC 5.3.1.1). Catalysed by triosephosphate isomerase (TIM): DM194_05185.
5. D-Glyceraldehyde 3-phosphate + Glycerone phosphate <=> D-Fructose 1,6-bisphosphate. D-Fructose 1,6-bisphosphate <=> Glycerone phosphate + D-Glyceraldehyde 3-phosphate (R01068, EC 4.1.2.13). Catalysed by fructose-bisphosphate aldolase, class I: DM194_02990.
6. D-Fructose 1,6-bisphosphate <=> D-Fructose 6-phosphate. D-Fructose 1,6-bisphosphate + H2O <=> D-Fructose 6-phosphate + Orthophosphate (R00762, EC 3.1.3.11). Catalysed by fructose-1,6-bisphosphatase II / sedoheptulose-1,7-bisphosphatase: glpX (DM194_05975).
7. D-Fructose 6-phosphate + D-Glyceraldehyde 3-phosphate <=> D-Erythrose 4-phosphate + D-Xylulose 5-phosphate. Reaction R01067 (tkt, DM194_15650, DM194_15655), as in step 1 of reaction sequence 3.
8. D-Erythrose 4-phosphate + Glycerone phosphate <=> Sedoheptulose 1,7-bisphosphate. Sedoheptulose 1,7-bisphosphate <=> Glycerone phosphate + D-Erythrose 4-phosphate (R01829, EC 4.1.2.13). Catalysed by fructose-bisphosphate aldolase, class I: DM194_02990.
9. From the product of step 7: D-Erythrose 4-phosphate + D-Fructose 6-phosphate <=> Sedoheptulose 7-phosphate + D-Glyceraldehyde 3-phosphate. Reaction R08575 (fsa), as in step 2 of reaction sequence 3.
10. From the product of step 8: Sedoheptulose 1,7-bisphosphate <=> Sedoheptulose 7-phosphate. Sedoheptulose 1,7-bisphosphate + H2O <=> Sedoheptulose 7-phosphate + Orthophosphate (R01845, EC 3.1.3.11, 3.1.3.37). Catalysed by fructose-1,6-bisphosphatase II / sedoheptulose-1,7-bisphosphatase: glpX.
11. Sedoheptulose 7-phosphate + D-Glyceraldehyde 3-phosphate <=> D-Ribose 5-phosphate + D-Xylulose 5-phosphate. Reaction R01641 (tkt, DM194_15650, DM194_15655), as in step 3 of reaction sequence 3.
12. D-Ribose 5-phosphate <=> D-Ribulose 5-phosphate. Reaction R01056 (rpiB), as in step 5 of reaction sequence 3.
13. From the product of step 11: D-Xylulose 5-phosphate <=> D-Ribulose 5-phosphate. Reaction R01529 (DM194_04750), as in step 4 of reaction sequence 3.
14. D-Ribulose 5-phosphate <=> D-Ribulose 1,5-bisphosphate. Reaction R01523. No gene is listed for this step.

[Reaction sequence 10 (genes listed for only part of it)]
1. Acetyl-CoA <=> Pyruvate. 2 Reduced ferredoxin + Acetyl-CoA + CO2 + 2 H+ <=> 2 Oxidized ferredoxin + Pyruvate + CoA (R01196, EC 1.2.7.1). Catalysed by pyruvate-ferredoxin/flavodoxin oxidoreductase: nifJ (DM194_17500). Alternatively: Pyruvate + CoA + Oxidized flavodoxin <=> Acetyl-CoA + CO2 + Reduced flavodoxin (R10866, EC 1.2.8.1). Catalysed by pyruvate-ferredoxin/flavodoxin oxidoreductase: nifJ.
2. Pyruvate <=> Phosphoenolpyruvate. Reaction R00206 (DM194_00480, DM194_15930), as in step 2 of reaction sequence 8.
3. Phosphoenolpyruvate <=> Oxaloacetate. Reaction R00345 (DM194_25715), as in step 1 of reaction sequence 7.
4. Oxaloacetate <=> (S)-Malate. Reaction R00342 (mdh), as in step 2 of reaction sequence 7.
5. (S)-Malate <=> Fumarate. (S)-Malate <=> Fumarate + H2O (R01082, EC 4.2.1.2). Catalysed by fumarate hydratase, class I: DM194_14465; fumarate hydratase, class II: fumC (DM194_05540).
6. Fumarate <=> Succinate. Quinone + Succinate <=> Hydroquinone + Fumarate (R02164, EC 1.3.5.1). Catalysed by succinate dehydrogenase flavoprotein subunit: DM194_10795; succinate dehydrogenase iron-sulfur subunit: DM194_10790; succinate dehydrogenase cytochrome b subunit: sdhC (DM194_10805); succinate dehydrogenase membrane anchor subunit: sdhD (DM194_10800).
7. Succinate <=> Succinyl-CoA. ATP + Succinate + CoA <=> ADP + Orthophosphate + Succinyl-CoA (R00405, EC 6.2.1.5). Catalysed by succinyl-CoA synthetase alpha subunit: DM194_00575, DM194_16045; succinyl-CoA synthetase beta subunit: DM194_00580, DM194_16040.
8. Succinyl-CoA <=> 2-Oxoglutarate. Reaction R01197. No gene is listed for this step.
9. 2-Oxoglutarate <=> Isocitrate. Isocitrate + NADP+ <=> 2-Oxoglutarate + CO2 + NADPH + H+ (R00267, EC 1.1.1.42). Catalysed by isocitrate dehydrogenase: DM194_06565, DM194_06600.
10. Isocitrate <=> cis-Aconitate. Isocitrate <=> cis-Aconitate + H2O (R01900, EC 4.2.1.3). Catalysed by aconitate hydratase: acnA (DM194_09450); aconitate hydratase 2 / 2-methylisocitrate dehydratase: acnB (DM194_17460).
11. cis-Aconitate <=> Citrate. Citrate <=> cis-Aconitate + H2O (R01325, EC 4.2.1.3). Catalysed by aconitate hydratase: acnA; aconitate hydratase 2 / 2-methylisocitrate dehydratase: acnB.
12. Citrate <=> (3S)-Citryl-CoA. Reaction R01322. No gene is listed for this step.
13. (3S)-Citryl-CoA <=> Oxaloacetate + Acetyl-CoA. Reaction R00354. No gene is listed for this step.

[Reaction sequence 11 (genes listed for only part of it)]
1. Acetyl-CoA <=> Malonyl-CoA. ATP + Acetyl-CoA + HCO3- <=> ADP + Orthophosphate + Malonyl-CoA (R00742, EC 6.4.1.2). Catalysed by acetyl-CoA carboxylase, biotin carboxylase subunit: accC (DM194_03515); acetyl-CoA carboxylase carboxyl transferase subunit alpha: DM194_10085; acetyl-CoA carboxylase carboxyl transferase subunit beta: DM194_11295; acetyl-CoA carboxylase biotin carboxyl carrier protein: accB (DM194_03510).
2. Malonyl-CoA <=> 3-Oxopropanoate. Reaction R00740. No gene is listed for this step.
3. 3-Oxopropanoate <=> 3-Hydroxypropanoate. Reaction R09289. No gene is listed for this step.
4. 3-Hydroxypropanoate <=> 3-Hydroxypropionyl-CoA. Reaction R09286. No gene is listed for this step.
5. 3-Hydroxypropionyl-CoA <=> Propenoyl-CoA. 3-Hydroxypropionyl-CoA <=> Propenoyl-CoA + H2O (R03045, EC 4.2.1.17). Catalysed by enoyl-CoA hydratase: DM194_12455.
6. Propenoyl-CoA <=> Propanoyl-CoA. Propanoyl-CoA + NADP+ <=> Propenoyl-CoA + NADPH + H+ (R00919, EC 1.3.1.-). Catalysed by acrylyl-CoA reductase (NADPH): DM194_24310.
7. Propanoyl-CoA <=> (S)-Methylmalonyl-CoA. ATP + Propanoyl-CoA + HCO3- <=> ADP + Orthophosphate + (S)-Methylmalonyl-CoA (R01859, EC 6.4.1.3). Catalysed by propionyl-CoA carboxylase alpha subunit: DM194_18330; propionyl-CoA carboxylase beta subunit: DM194_18325.
8. (S)-Methylmalonyl-CoA <=> (R)-Methylmalonyl-CoA. (R)-Methylmalonyl-CoA <=> (S)-Methylmalonyl-CoA (R02765, EC 5.1.99.1). Catalysed by methylmalonyl-CoA/ethylmalonyl-CoA epimerase: mce (DM194_07950).
9. (R)-Methylmalonyl-CoA <=> Succinyl-CoA (R00833, EC 5.4.99.2). Catalysed by methylmalonyl-CoA mutase: DM194_18335.
10. Succinyl-CoA <=> Succinate. Reaction R00406. No gene is listed for this step.
11. Succinate <=> Fumarate. Reaction R02164 (DM194_10795, DM194_10790, sdhC, sdhD), as in step 6 of reaction sequence 10.
12. Fumarate <=> (S)-Malate. Reaction R01082 (DM194_14465, fumC), as in step 5 of reaction sequence 10.
13. (S)-Malate <=> L-Malyl-CoA. Reaction R00406. No gene is listed for this step.
14. L-Malyl-CoA <=> Acetyl-CoA + Glyoxylate. Reaction R00473. No gene is listed for this step.
15. From the product of step 6: Propanoyl-CoA <=> L-erythro-3-Methylmalyl-CoA. Reaction R00934. No gene is listed for this step.
16. L-erythro-3-Methylmalyl-CoA <=> 2-Methylfumaryl-CoA. Reaction R05076. No gene is listed for this step.
17. 2-Methylfumaryl-CoA <=> 3-Methylfumaryl-CoA (R09283, EC 5.4.1.3). Catalysed by 2-methylfumaryl-CoA isomerase: DM194_21385.
18. 3-Methylfumaryl-CoA <=> (3S)-Citramalyl-CoA. 3-Methylfumaryl-CoA + H2O <=> (3S)-Citramalyl-CoA (R09282, EC 4.2.1.153). Catalysed by 3-methylfumaryl-CoA hydratase: DM194_21440.
19. (3S)-Citramalyl-CoA <=> Acetyl-CoA + Pyruvate. Reaction R00237. No gene is listed for this step.

[Reaction sequence 12 (genes listed for only part of it)]
1. beta-D-Glucose 6-phosphate <=> D-Glucono-1,5-lactone 6-phosphate. beta-D-Glucose 6-phosphate + NADP+ <=> D-Glucono-1,5-lactone 6-phosphate + NADPH + H+ (R02736, EC 1.1.1.363, 1.1.1.49). Catalysed by glucose-6-phosphate 1-dehydrogenase: zwf (DM194_18615). Alternatively: beta-D-Glucose 6-phosphate + NAD+ <=> D-Glucono-1,5-lactone 6-phosphate + NADH + H+ (R10907, EC 1.1.1.363). Catalysed by glucose-6-phosphate 1-dehydrogenase: zwf.
2. D-Glucono-1,5-lactone 6-phosphate <=> 6-Phospho-D-gluconate. Reaction R02035. No gene is listed for this step.
3. 6-Phospho-D-gluconate <=> D-Ribulose 5-phosphate. Reaction R01528 or R10221. No gene is listed for this step.
4. D-Ribulose 5-phosphate <=> D-Xylulose 5-phosphate. Reaction R01529 (DM194_04750), as in step 4 of reaction sequence 3.
5. From the product of step 3: D-Ribulose 5-phosphate <=> D-Ribose 5-phosphate. Reaction R01056 (rpiB), as in step 5 of reaction sequence 3.
6. D-Ribose 5-phosphate + D-Xylulose 5-phosphate <=> Sedoheptulose 7-phosphate + D-Glyceraldehyde 3-phosphate. Reaction R01641 (tkt, DM194_15650, DM194_15655), as in step 3 of reaction sequence 3.
7. Sedoheptulose 7-phosphate + D-Glyceraldehyde 3-phosphate <=> D-Erythrose 4-phosphate + D-Fructose 6-phosphate. Reaction R08575 (fsa), as in step 2 of reaction sequence 3.
8. D-Erythrose 4-phosphate + D-Xylulose 5-phosphate <=> D-Fructose 6-phosphate + D-Glyceraldehyde 3-phosphate. Reaction R01067 (tkt, DM194_15650, DM194_15655), as in step 1 of reaction sequence 3.
9. D-Fructose 6-phosphate <=> alpha-D-Glucose 6-phosphate. alpha-D-Glucose 6-phosphate <=> D-Fructose 6-phosphate (R13199, EC 5.3.1.9). Catalysed by glucose-6-phosphate isomerase: DM194_02215.
10. alpha-D-Glucose 6-phosphate <=> beta-D-Glucose 6-phosphate (R02739, EC 5.3.1.9). Catalysed by glucose-6-phosphate isomerase: DM194_02215.

[Reaction sequence 13 (genes listed for only part of it)]
1. Acetyl-CoA <=> Acetoacetyl-CoA. 2 Acetyl-CoA <=> CoA + Acetoacetyl-CoA (R00238, EC 2.3.1.16, 2.3.1.9). Catalysed by acetyl-CoA C-acetyltransferase: DM194_08800, DM194_14530, DM194_17015, DM194_19325; acetyl-CoA acyltransferase: DM194_17710.
2. Acetoacetyl-CoA <=> (R)-3-Hydroxybutanoyl-CoA. (R)-3-Hydroxybutanoyl-CoA + NADP+ <=> Acetoacetyl-CoA + NADPH + H+ (R01977, EC 1.1.1.36). Catalysed by acetoacetyl-CoA reductase: DM194_08795.
3. (R)-3-Hydroxybutanoyl-CoA <=> Crotonoyl-CoA. (R)-3-Hydroxybutanoyl-CoA <=> Crotonoyl-CoA + H2O (R03027, EC 4.2.1.55). Catalysed by 3-hydroxybutyryl-CoA dehydratase: DM194_01805.
4. Crotonoyl-CoA <=> (2S)-Ethylmalonyl-CoA. Reaction R09291. No gene is listed for this step.
5. (2S)-Ethylmalonyl-CoA <=> (2R)-Ethylmalonyl-CoA (R09979, EC 5.1.99.1). Catalysed by methylmalonyl-CoA/ethylmalonyl-CoA epimerase: mce.
6. (2R)-Ethylmalonyl-CoA <=> (2S)-Methylsuccinyl-CoA. Reaction R09292. No gene is listed for this step.
7. (2S)-Methylsuccinyl-CoA <=> 2-Methylfumaryl-CoA. (2S)-Methylsuccinyl-CoA + Electron-transferring flavoprotein <=> 2-Methylfumaryl-CoA + Reduced electron-transferring flavoprotein (R09293, EC 1.3.8.12). Catalysed by (2S)-methylsuccinyl-CoA dehydrogenase: DM194_21400.
8. 2-Methylfumaryl-CoA <=> L-erythro-3-Methylmalyl-CoA. Reaction R05076. No gene is listed for this step.
9. L-erythro-3-Methylmalyl-CoA <=> Propanoyl-CoA + Glyoxylate. Reaction R00934. No gene is listed for this step.
10. Glyoxylate <=> L-Malyl-CoA. Reaction R00473. No gene is listed for this step.
11. L-Malyl-CoA <=> (S)-Malate. Reaction R10612. No gene is listed for this step.
12. From the product of step 9: Propanoyl-CoA <=> (S)-Methylmalonyl-CoA. Reaction R01859 (DM194_18330, DM194_18325), as in step 7 of reaction sequence 11.
13. (S)-Methylmalonyl-CoA <=> (R)-Methylmalonyl-CoA. Reaction R02765 (mce), as in step 8 of reaction sequence 11.
14. (R)-Methylmalonyl-CoA <=> Succinyl-CoA. Reaction R00833 (DM194_18335), as in step 9 of reaction sequence 11.

[Reaction sequence 14 (genes listed for only part of it)]
1. Phenylacetic acid <=> Phenylacetyl-CoA. ATP + Phenylacetic acid + CoA <=> AMP + Diphosphate + Phenylacetyl-CoA (R02539, EC 6.2.1.30). Catalysed by phenylacetate-CoA ligase: paaF (DM194_22915).
2. Phenylacetyl-CoA <=> 2-(1,2-Epoxy-1,2-dihydrophenyl)acetyl-CoA. Phenylacetyl-CoA + Oxygen + NADPH + H+ <=> 2-(1,2-Epoxy-1,2-dihydrophenyl)acetyl-CoA + H2O + NADP+ (R09838, EC 1.14.13.149). Catalysed by ring-1,2-phenylacetyl-CoA epoxidase subunit PaaA: DM194_22865; ring-1,2-phenylacetyl-CoA epoxidase subunit PaaB: DM194_22870; ring-1,2-phenylacetyl-CoA epoxidase subunit PaaC: paaI (DM194_22875); ring-1,2-phenylacetyl-CoA epoxidase subunit PaaD: paaJ (DM194_22880); ring-1,2-phenylacetyl-CoA epoxidase subunit PaaE: paaK (DM194_22885).
3. 2-(1,2-Epoxy-1,2-dihydrophenyl)acetyl-CoA <=> 2-Oxepin-2(3H)-ylideneacetyl-CoA (R09837, EC 5.3.3.18). Catalysed by 2-(1,2-epoxy-1,2-dihydrophenyl)acetyl-CoA isomerase: DM194_17020, DM194_22895.
4. 2-Oxepin-2(3H)-ylideneacetyl-CoA <=> 3-Oxo-5,6-dehydrosuberyl-CoA semialdehyde. Reaction R09836. No gene is listed for this step.
5. 3-Oxo-5,6-dehydrosuberyl-CoA semialdehyde <=> 3-Oxo-5,6-dehydrosuberyl-CoA. Reaction R09820. No gene is listed for this step.
6. 3-Oxo-5,6-dehydrosuberyl-CoA <=> 5-Carboxy-2-pentenoyl-CoA. 3-Oxo-5,6-dehydrosuberyl-CoA + CoA <=> 5-Carboxy-2-pentenoyl-CoA + Acetyl-CoA (R09839, EC 2.3.1.223). Catalysed by 2-(1,2-epoxy-1,2-dihydrophenyl)acetyl-CoA isomerase: DM194_17020, DM194_22895.
7. 5-Carboxy-2-pentenoyl-CoA <=> (3S)-3-Hydroxyadipyl-CoA. 5-Carboxy-2-pentenoyl-CoA + H2O <=> (3S)-3-Hydroxyadipyl-CoA (R06942, EC 4.2.1.17). Catalysed by enoyl-CoA hydratase: DM194_12455.
8. (3S)-3-Hydroxyadipyl-CoA <=> 3-Oxoadipyl-CoA. (3S)-3-Hydroxyadipyl-CoA + NAD+ <=> 3-Oxoadipyl-CoA + NADH + H+ (R06941, EC 1.1.1.157). Catalysed by 3-hydroxybutyryl-CoA dehydrogenase: DM194_14010, paaC (DM194_22900), DM194_24920, DM194_25930.
9. 3-Oxoadipyl-CoA <=> Succinyl-CoA. Succinyl-CoA + Acetyl-CoA <=> CoA + 3-Oxoadipyl-CoA (R00829, EC 2.3.1.16, 2.3.1.174). Catalysed by acetyl-CoA acyltransferase: DM194_17710; 3-oxoadipyl-CoA thiolase: pcaF (DM194_14290), pcaF (DM194_22910).

[Reaction sequence 15 (genes listed for only part of it)]
1. Glycine <=> L-Serine. 5,10-Methylenetetrahydrofolate + Glycine + H2O <=> Tetrahydrofolate + L-Serine (R00945, EC 2.1.2.1). Catalysed by glycine hydroxymethyltransferase: glyA (DM194_03225).
2. L-Serine <=> Hydroxypyruvate. Reaction R00588. No gene is listed for this step.
3. Hydroxypyruvate <=> D-Glycerate. D-Glycerate + NAD+ <=> Hydroxypyruvate + NADH + H+ (R01388, EC 1.1.1.26, 1.1.1.29, 1.1.1.81). Catalysed by glyoxylate reductase: DM194_10580; glycerate dehydrogenase: DM194_20750; glyoxylate/hydroxypyruvate reductase: DM194_00120.
4. D-Glycerate <=> 2-Phospho-D-glycerate. D-Glycerate + ATP <=> 2-Phospho-D-glycerate + ADP (R08572, EC 2.7.1.165). Catalysed by glycerate 2-kinase: DM194_20745, DM194_24260.
5. 2-Phospho-D-glycerate <=> Phosphoenolpyruvate. 2-Phospho-D-glycerate <=> Phosphoenolpyruvate + H2O (R00658, EC 4.2.1.11). Catalysed by enolase 1/2/3: DM194_15820.
6. Phosphoenolpyruvate <=> Oxaloacetate. Reaction R00345 (DM194_25715), as in step 1 of reaction sequence 7.
7. Oxaloacetate <=> (S)-Malate. Reaction R00342 (mdh), as in step 2 of reaction sequence 7.
8. (S)-Malate <=> L-Malyl-CoA. Reaction R01256. No gene is listed for this step.
9. L-Malyl-CoA <=> Glyoxylate. Reaction R00473. No gene is listed for this step.
10. Glyoxylate <=> Glycine. Reaction R00588. No gene is listed for this step.

[Reaction sequence 16]
1. Sulfate <=> Adenylyl sulfate. ATP + Sulfate <=> Diphosphate + Adenylyl sulfate (R00529, EC 2.7.7.4). Catalysed by bifunctional enzyme CysN/CysC: cysC (DM194_02820), DM194_27240; sulfate adenylyltransferase subunit 2: DM194_02825, DM194_27245.
2. Adenylyl sulfate <=> 3'-Phosphoadenylyl sulfate. ATP + Adenylyl sulfate <=> ADP + 3'-Phosphoadenylyl sulfate (R00509, EC 2.7.1.25). Catalysed by bifunctional enzyme CysN/CysC: cysC, DM194_27240.
3. 3'-Phosphoadenylyl sulfate <=> Sulfite. Thioredoxin + 3'-Phosphoadenylyl sulfate <=> Thioredoxin disulfide + Sulfite + Adenosine 3',5'-bisphosphate (R02021, EC 1.8.4.8). Catalysed by phosphoadenosine phosphosulfate reductase: DM194_02830.
4. Sulfite <=> Hydrogen sulfide. Hydrogen sulfide + 3 NADP+ + 3 H2O <=> Sulfite + 3 NADPH + 3 H+ (R00858, EC 1.8.1.2). Catalysed by sulfite reductase (NADPH) hemoprotein beta-component: DM194_02845.

[Reaction sequence 17 (genes listed for only part of it)]
1. D-Gluconic acid <=> 2-Dehydro-3-deoxy-D-gluconate. Reaction R01538. No gene is listed for this step.
2. 2-Dehydro-3-deoxy-D-gluconate <=> 2-Dehydro-3-deoxy-6-phospho-D-gluconate. ATP + 2-Dehydro-3-deoxy-D-gluconate <=> ADP + 2-Dehydro-3-deoxy-6-phospho-D-gluconate (R01541, EC 2.7.1.45). Catalysed by 2-dehydro-3-deoxygluconokinase: DM194_22990.
3. 2-Dehydro-3-deoxy-6-phospho-D-gluconate <=> D-Glyceraldehyde 3-phosphate + Pyruvate (R05605, EC 4.1.2.14). Catalysed by 2-dehydro-3-deoxyphosphogluconate aldolase / (4S)-4-hydroxy-2-oxoglutarate aldolase: DM194_25615.
4. D-Glyceraldehyde 3-phosphate <=> 3-Phospho-D-glyceroyl phosphate. Reaction R01061 (gap), as in step 3 of reaction sequence 9.
5. 3-Phospho-D-glyceroyl phosphate <=> 3-Phospho-D-glycerate. Reaction R01512 (pgk), as in step 2 of reaction sequence 9.

This pathway is Microbial metabolism in diverse environments - Azospirillum ramasamyi.
KEGG pathway azm01120
Class: Pathway map
